# Cardiolipin Biosynthesis CL(14:0/16:0/23:0/i-24:0) (PW201668)

Organism: Homo sapiens
Category: Metabolic

## Description
Cardiolipin (CL) is an important component of the inner mitochondrial membrane where it constitutes about 20% of the total lipid composition. It is essential for the optimal function of numerous enzymes that are involved in mitochondrial energy metabolism (Wikipedia). Cardiolipin biosynthesis occurs mainly in the mitochondria, but there also exists an alternative synthesis route for CDP-diacylglycerol that takes place in the endoplasmic reticulum. This second route may supplement this pathway. All membrane-localized enzymes are coloured dark green in the image. First, dihydroxyacetone phosphate (or glycerone phosphate) from glycolysis is used by the cytosolic enzyme glycerol-3-phosphate dehydrogenase [NAD(+)] to synthesize sn-glycerol 3-phosphate. Second, the mitochondrial outer membrane enzyme glycerol-3-phosphate acyltransferase esterifies an acyl-group to the sn-1 position of sn-glycerol 3-phosphate to form 1-acyl-sn-glycerol 3-phosphate (lysophosphatidic acid or LPA). Third, the enzyme 1-acyl-sn-glycerol-3-phosphate acyltransferase converts LPA into phosphatidic acid (PA or 1,2-diacyl-sn-glycerol 3-phosphate) by esterifying an acyl-group to the sn-2 position of the glycerol backbone. PA is then transferred to the inner mitochondrial membrane to continue cardiolipin synthesis. Fourth, magnesium-dependent phosphatidate cytidylyltransferase catalyzes the conversion of PA into CDP-diacylglycerol. Fifth, CDP-diacylglycerol--glycerol-3-phosphate 3-phosphatidyltransferase synthesizes phosphatidylglycerophosphate (PGP). Sixth, phosphatidylglycerophosphatase and protein-tyrosine phosphatase dephosphorylates PGP to form phosphatidylglycerol (PG). Last, cardiolipin synthase catalyzes the synthesis of cardiolipin by transferring a phosphatidyl group from a second CDP-diacylglycerol to PG. It requires a divalent metal cation cofactor.

## References
PMID 16678169, PMID 21173190, PMID 22409430, PMID 18238778, PMID 16460752